Glycine, serine and threonine metabolism in an organism or community that the file does not name
Subsystem of bin_151 (hariszaf/microbetag), a genome-scale metabolic model of an organism or community that the file does not name. It holds 22 reactions and 26 genes.
The model file names no subsystems; reactions are grouped by the subsystem or pathway that their identifiers have in BiGG, VMH, KEGG or MetaCyc, so a group may be only a fragment of its pathway.

1. ATP:L-aspartate 4-phosphotransferase, EC 2.7.2.4
   ATP + L-Aspartate <-> 4-Phospho-L-aspartate + ADP  (cytosol)
   Genes: bin_151.peg.2134 or bin_151.peg.1931

2. L-Aspartate-4-semialdehyde:NADP+ oxidoreductase (phosphorylating), EC 1.2.1.11
   NADPH + H+ + 4-Phospho-L-aspartate -> NADP + Phosphate + L-Aspartate4-semialdehyde  (cytosol)
   Genes: bin_151.peg.2508

3. Sarcosine:oxygen oxidoreductase (demethylating), EC 1.5.3.1
   O2 + Sarcosine + H2O -> H2O2 + Formaldehyde + Glycine  (cytosol)
   Genes: bin_151.peg.2228 or bin_151.peg.1169

4. 5,10-Methylenetetrahydrofolate:glycine hydroxymethyltransferase, EC 2.1.2.1
   5-10-Methylenetetrahydrofolate + H2O + Glycine <-> Tetrahydrofolate + L-Serine  (cytosol)
   Genes: bin_151.peg.1009

5. L-serine ammonia-lyase, EC 4.2.1.13, 4.3.1.17, 4.3.1.19
   L-Serine -> NH3 + Pyruvate  (cytosol)
   Genes: bin_151.peg.551 and bin_151.peg.1848

6. L-serine hydro-lyase [adding 1-C-(indol-3-yl)glycerol 3-phosphate; L-tryptophan and glyceraldehyde-3-phosphate-forming], EC 4.2.1.20
   L-Serine + Indoleglycerol phosphate -> H2O + L-Tryptophan + Glyceraldehyde3-phosphate  (cytosol)
   Genes: bin_151.peg.2056

7. L-serine hydro-lyase (adding homocysteine; L-cystathionine-forming), EC 4.2.1.22
   L-Serine + Homocysteine -> (2R)-2-azaniumyl-4-{[(2R)-2-azaniumyl-2-carboxylatoethyl]sulfanyl}butanoate + H2O  (cytosol)

8. S-aminomethyldihydrolipoylprotein:(6S)-tetrahydrofolate aminomethyltransferase (ammonia-forming), EC 2.1.2.10
   Tetrahydrofolate + S-Aminomethyldihydrolipoylprotein -> NH3 + 5-10-Methylenetetrahydrofolate + Dihydrolipolprotein  (cytosol)
   Genes: bin_151.peg.2337 and bin_151.peg.2336

9. dihydrolipoylprotein:NAD+ oxidoreductase, EC 1.8.1.4
   Dihydrolipolprotein + NAD <-> Lipoylprotein + NADH + H+  (cytosol)
   Genes: bin_151.peg.461

10. glycine:lipoylprotein oxidoreductase (decarboxylating and acceptor-aminomethylating), EC 1.4.4.2
   Glycine + H+ + Lipoylprotein -> S-Aminomethyldihydrolipoylprotein + CO2  (cytosol)
   Genes: bin_151.peg.1139 or bin_151.peg.2338

11. L-threonine acetaldehyde-lyase (glycine-forming), EC 4.1.2.5
   L-Threonine <-> Glycine + Acetaldehyde  (cytosol)
   Genes: bin_151.peg.1437

12. L-Allothreonine acetaldehyde-lyase, EC 4.1.2.48, 4.1.2.49, 4.1.2.5
   L-Allothreonine <-> Glycine + Acetaldehyde  (cytosol)
   Genes: bin_151.peg.1437

13. Acetyl-CoA:glycine C-acetyltransferase, EC 2.3.1.29
   Acetyl-CoA + Glycine -> CoA + L-2-Amino-acetoacetate  (cytosol)
   Genes: bin_151.peg.76

14. L-Threonine:NAD+ oxidoreductase, EC 1.1.1.103
   NAD + L-Threonine <-> L-2-Amino-acetoacetate + NADH + H+  (cytosol)
   Genes: bin_151.peg.77

15. Succinyl-CoA:glycine C-succinyl-transferase(decarboxylating), EC 2.3.1.37
   Glycine + H+ + Succinyl-CoA -> CoA + CO2 + 5-Aminolevulinate  (cytosol)

16. O-phospho-L-serine phosphohydrolase, EC 3.1.3.3
   phosphoserine + H2O -> Phosphate + L-Serine  (cytosol)
   Genes: bin_151.peg.571

17. O-phospho-L-homoserine phosphate-lyase (adding water;L-threonine-forming), EC 4.2.3.1, 4.2.99.2
   O-Phospho-L-homoserine + H2O -> Phosphate + L-Threonine  (cytosol)
   Genes: bin_151.peg.190

18. 3-Phospho-D-glycerate:NAD+ 2-oxidoreductase, EC 1.1.1.95
   NAD + 3-Phosphoglycerate <-> 3-Phosphonooxypyruvate + NADH + H+  (cytosol)
   Genes: bin_151.peg.2354 or bin_151.peg.2415 or bin_151.peg.1803 or bin_151.peg.568

19. D-serine ammonia-lyase, EC 4.3.1.18
   D-Serine -> NH3 + Pyruvate  (cytosol)
   Genes: bin_151.peg.2308 or bin_151.peg.2030

20. choline dehydrogenase, EC 1.1.1.1
   NAD + Choline <-> Betaine aldehyde + NADH + H+  (cytosol)
   Genes: bin_151.peg.2083

21. L-Homoserine:NAD+ oxidoreductase, EC 1.1.1.3
   L-Homoserine + NAD -> NADH + H+ + L-Aspartate4-semialdehyde  (cytosol)

22. S-Adenosyl-L-methionine:glycine N-methyltransferase, EC 2.1.1.156, 2.1.1.162, 2.1.1.20
   S-Adenosyl-homocysteine + H+ + Sarcosine -> S-Adenosyl-L-methionine + Glycine  (cytosol)